One subsystem of TRUNC_100 (petemeng/metagenomics-best-practices), a genome-scale metabolic model of an organism or community that the file does not name: 3 reactions and 1 gene.

1. Acetaldehyde:NADP+ oxidoreductase, EC 1.2.1.4
   H2O + NADP + Acetaldehyde -> 2 H+ + NADPH + Acetate  (cytosol)
   Genes: TRUNC_100__k141_48685_4
   KEGG R00711; MetaNetX MNXR95750

2. 6-Oxohexanoate:NADP oxidoreductase, EC 1.2.1.4
   H2O + NADP + 6-Oxohexanoate <-> 2 H+ + NADPH + Adipate  (cytosol)
   Genes: TRUNC_100__k141_48685_4
   KEGG R05099; MetaNetX MNXR109317

3. Chloroacetaldehyde:NAD+ oxidoreductase, EC 1.2.1.4
   H2O + NAD + 2-Chloroethanal <-> 2 H+ + NADH + Chloroacetic acid  (cytosol)
   Genes: TRUNC_100__k141_48685_4
   KEGG R05286; MetaNetX MNXR109457

Subsystem: 1,2-dichloroethane degradation